One subsystem of EMBL GEMs Hydrogenovibrio halophilus DSM 12350, a genome-scale metabolic model of Hydrogenovibrio halophilus DSM 12350: 11 reactions and 8 genes.
The model file names no subsystems; reactions are grouped by the subsystem or pathway that their identifiers have in BiGG, VMH, KEGG or MetaCyc, so a group may be only a fragment of its pathway.

1. Glucose 6-phosphate dehydrogenase, EC 1.1.1.49
   D-Glucose 6-phosphate + NADP+ ⇌ 6-phospho-D-glucono-1,5-lactone + H+ + NADPH  (cytosol)
   Genes: WP_024851102.1

2. 6-phosphogluconolactonase, EC 3.1.1.31
   6-phospho-D-glucono-1,5-lactone + H2O → 6-Phospho-D-gluconate + H+  (cytosol)
   Genes: WP_024851101.1

3. Phosphogluconate dehydrogenase, EC 1.1.1.44
   6-Phospho-D-gluconate + NADP+ → CO2 + NADPH + D-Ribulose 5-phosphate  (cytosol)
   Genes: WP_024851103.1

4. Ribulose 5-phosphate 3-epimerase, EC 5.1.3.1
   D-Ribulose 5-phosphate ⇌ D-Xylulose 5-phosphate  (cytosol)
   Genes: WP_024850297.1

5. Transketolase, EC 2.2.1.1
   Alpha-D-Ribose 5-phosphate + D-Xylulose 5-phosphate ⇌ Glyceraldehyde 3-phosphate + Sedoheptulose 7-phosphate  (cytosol)
   Genes: WP_024850288.1

6. Transketolase, EC 2.2.1.1
   D-Erythrose 4-phosphate + D-Xylulose 5-phosphate ⇌ D-Fructose 6-phosphate + Glyceraldehyde 3-phosphate  (cytosol)
   Genes: WP_024850288.1

7. Phosphofructokinase (s7p), EC 2.7.1.11
   ATP + Sedoheptulose 7-phosphate → ADP + H+ + Sedoheptulose 1,7-bisphosphate  (cytosol)
   Genes: WP_051453394.1

8. Sedoheptulose 1,7-bisphosphate D-glyceraldehyde-3-phosphate-lyase, EC 4.1.2.13
   Sedoheptulose 1,7-bisphosphate ⇌ Dihydroxyacetone phosphate + D-Erythrose 4-phosphate  (cytosol)
   Genes: WP_024850292.1

9. Ribose-5-phosphate isomerase, EC 5.3.1.6
   Alpha-D-Ribose 5-phosphate ⇌ D-Ribulose 5-phosphate  (cytosol)
   Genes: WP_024851636.1

10. Glucose 6 phosphate isomerase, EC 5.3.1.9
   D-Glucose 6-phosphate ⇌ Beta D glucose 6 phosphate  (cytosol)

11. Beta-D-Glucose-6-phosphate NADP+ 1-oxoreductase, EC 1.1.1.49
   NADP+ + Beta D glucose 6 phosphate → 6-phospho-D-glucono-1,5-lactone + H+ + NADPH  (cytosol)
   Genes: WP_024851102.1

Subsystem: Pentose phosphate pathway